pairedModel_3B05_Kbase.sbml_AS40_Kbase (ashi198/FBA_analysis): Reactions with no subsystem (part 6 of 14)
Organism: an organism or community that the file does not name
1972 reactions.

690. biotin CoA ligase AMP forming (3B05_Kbase.sbml_R_rxn00792_c0)
   ATP + BIOT => PPi + Biotinyl 5 AMP  (cytosol_0)
   Note: PROTEIN_ASSOCIATION:3B05.fsa_assembly.RAST.CDS.1584

691. Xanthosine 5 phosphate L glutamine amido ligase AMP forming (3B05_Kbase.sbml_R_rxn00917_c0)
   ATP + H2O + XMP + L Glutamine => PPi + 3 H plus + AMP + L Glutamate + GMP  (cytosol_0)
   Note: PROTEIN_ASSOCIATION:(3B05.fsa_assembly.RAST.CDS.202 or 3B05.fsa_assembly.RAST.CDS.202)

692. Tetrahydrofolate L glutamate gamma ligase ADP forming (3B05_Kbase.sbml_R_rxn00689_c0)
   ATP + L Glutamate + Tetrahydrofolate => H plus + ADP + Phosphate + THF L glutamate  (cytosol_0)
   Note: PROTEIN_ASSOCIATION:3B05.fsa_assembly.RAST.CDS.2239

693. O Phospho 4 hydroxy L threonine 2 oxoglutarate aminotransferase (3B05_Kbase.sbml_R_rxn03445_c0)
   2 Oxoglutarate + 4 Phosphonooxy threonine <=> L Glutamate + 2 Oxo 3 hydroxy 4 phosphobutanoate  (cytosol_0)
   Note: PROTEIN_ASSOCIATION:3B05.fsa_assembly.RAST.CDS.178

694. Guanosine 5 monophosphate phosphohydrolase (3B05_Kbase.sbml_R_rxn00913_c0)
   H2O + GMP => Phosphate + Guanosine  (cytosol_0)
   Note: PROTEIN_ASSOCIATION:(3B05.fsa_assembly.RAST.CDS.2289 or 3B05.fsa_assembly.RAST.CDS.456 or 3B05.fsa_assembly.RAST.CDS.1603)

695. Guanosine ribohydrolase (3B05_Kbase.sbml_R_rxn01226_c0)
   H2O + Guanosine <=> D Ribose + Guanine  (cytosol_0)
   Note: PROTEIN_ASSOCIATION:3B05.fsa_assembly.RAST.CDS.1907

696. GMP diphosphate 5 phospho alpha D ribosyltransferase (3B05_Kbase.sbml_R_rxn00915_c0)
   PRPP + Guanine => PPi + H plus + GMP  (cytosol_0)
   Note: PROTEIN_ASSOCIATION:(3B05.fsa_assembly.RAST.CDS.3196 or 3B05.fsa_assembly.RAST.CDS.1706)

697. 5 phosphoribosylamine diphosphate phospho alpha D ribosyltransferase glutamate amidating (3B05_Kbase.sbml_R_rxn00790_c0)
   PRPP + H2O + L Glutamine => PPi + H plus + L Glutamate + 5 Phosphoribosylamine  (cytosol_0)
   Note: PROTEIN_ASSOCIATION:3B05.fsa_assembly.RAST.CDS.2236

698. R05225 (3B05_Kbase.sbml_R_rxn03540_c0)
   4 ATP + 4 H2O + 4 L Glutamine + Adenosyl cobyrinate diamide => 4 H plus + 4 ADP + 4 Phosphate + 4 L Glutamate + Adenosylcobyric acid  (cytosol_0)
   Note: PROTEIN_ASSOCIATION:3B05.fsa_assembly.RAST.CDS.2131

699. adenosylcobyric acid R 1 aminopropan 2 ol ligase ADP forming (3B05_Kbase.sbml_R_rxn05054_c0)
   ATP + Adenosylcobyric acid + 1 Aminopropan 2 ol => H plus + ADP + Phosphate + Adenosyl cobinamide  (cytosol_0)
   Note: PROTEIN_ASSOCIATION:3B05.fsa_assembly.RAST.CDS.2133

700. R06558 (3B05_Kbase.sbml_R_rxn04413_c0)
   GTP + Adenosyl cobinamide => H plus + GDP + Adenosyl cobinamide phosphate  (cytosol_0)
   Note: PROTEIN_ASSOCIATION:3B05.fsa_assembly.RAST.CDS.2130

701. R05222 (3B05_Kbase.sbml_R_rxn03537_c0)
   GTP + Adenosyl cobinamide phosphate => PPi + H plus + Adenosylcobinamide GDP  (cytosol_0)
   Note: PROTEIN_ASSOCIATION:3B05.fsa_assembly.RAST.CDS.2130

702. UTP L glutamine amido ligase ADP forming (3B05_Kbase.sbml_R_rxn00412_c0)
   ATP + H2O + L Glutamine + UTP => 2 H plus + ADP + Phosphate + L Glutamate + CTP  (cytosol_0)
   Note: PROTEIN_ASSOCIATION:3B05.fsa_assembly.RAST.CDS.460

703. L Glutamine amidohydrolase (3B05_Kbase.sbml_R_rxn00189_c0)
   H2O + L Glutamine => L Glutamate + NH3  (cytosol_0)
   Note: PROTEIN_ASSOCIATION:(3B05.fsa_assembly.RAST.CDS.892 or 3B05.fsa_assembly.RAST.CDS.1473 or 3B05.fsa_assembly.RAST.CDS.1472)

704. hydrogen carbonate L glutamine amido ligase ADP forming carbamate phosphorylating (3B05_Kbase.sbml_R_rxn00414_c0)
   2 ATP + H2O + L Glutamine + H2CO3 => 2 H plus + 2 ADP + Phosphate + L Glutamate + Carbamoylphosphate  (cytosol_0)
   Note: PROTEIN_ASSOCIATION:(3B05.fsa_assembly.RAST.CDS.1472 and 3B05.fsa_assembly.RAST.CDS.1473)

705. Carbamoyl phosphate L ornithine carbamoyltransferase (3B05_Kbase.sbml_R_rxn01019_c0)
   Ornithine + Carbamoylphosphate => H plus + Phosphate + Citrulline  (cytosol_0)
   Note: PROTEIN_ASSOCIATION:3B05.fsa_assembly.RAST.CDS.2976

706. cobyrinate L glutamine amido ligase ADP forming (3B05_Kbase.sbml_R_rxn06979_c0)
   2 ATP + 2 H2O + 2 L Glutamine + Cobyrinate => 2 H plus + 2 ADP + 2 Phosphate + 2 L Glutamate + CobIIyrinate diamide  (cytosol_0)
   Note: PROTEIN_ASSOCIATION:3B05.fsa_assembly.RAST.CDS.2134

707. 5 Phosphoribosylformylglycinamide L glutamine amido ligase ADP forming (3B05_Kbase.sbml_R_rxn03084_c0)
   ATP + H2O + L Glutamine + N Formyl GAR => H plus + ADP + Phosphate + L Glutamate + 5 Phosphoribosylformylglycinamidine  (cytosol_0)
   Note: PROTEIN_ASSOCIATION:(3B05.fsa_assembly.RAST.CDS.191 and 3B05.fsa_assembly.RAST.CDS.191)

708. 2 Formamido N1 5 phosphoribosylacetamidine cyclo ligase ADP forming (3B05_Kbase.sbml_R_rxn02937_c0)
   ATP + 5 Phosphoribosylformylglycinamidine => H plus + ADP + Phosphate + AIR  (cytosol_0)
   Note: PROTEIN_ASSOCIATION:3B05.fsa_assembly.RAST.CDS.3470

709. 5 amino 1 5 phospho D ribosylimidazole carbon dioxide ligase ADP forming (3B05_Kbase.sbml_R_rxn05114_c0)
   ATP + H2CO3 + AIR => H plus + ADP + Phosphate + 5 phosphoribosyl 5 carboxyaminoimidazole  (cytosol_0)
   Note: PROTEIN_ASSOCIATION:3B05.fsa_assembly.RAST.CDS.596

710. 5 carboxyamino 1 5 phospho D ribosylimidazole carboxymutase (3B05_Kbase.sbml_R_rxn05115_c0)
   5 phosphoribosyl 5 carboxyaminoimidazole <=> 5 Phosphoribosyl 4 carboxy 5 aminoimidazole  (cytosol_0)
   Note: PROTEIN_ASSOCIATION:3B05.fsa_assembly.RAST.CDS.597

711. 10 Formyltetrahydrofolate 5 phosphoribosyl 5 amino 4 imidazolecarboxamide formyltransferase (3B05_Kbase.sbml_R_rxn03137_c0)
   10 Formyltetrahydrofolate + AICAR <=> Tetrahydrofolate + FAICAR  (cytosol_0)
   Note: PROTEIN_ASSOCIATION:3B05.fsa_assembly.RAST.CDS.3206

712. 5 10 Methylenetetrahydrofolate 3 methyl 2 oxobutanoate hydroxymethyltransferase (3B05_Kbase.sbml_R_rxn00912_c0)
   H2O + 3 Methyl 2 oxobutanoate + 5 10 Methylenetetrahydrofolate <=> Tetrahydrofolate + 2 Dehydropantoate  (cytosol_0)
   Note: PROTEIN_ASSOCIATION:3B05.fsa_assembly.RAST.CDS.1447

713. IMP 1 2 hydrolase decyclizing (3B05_Kbase.sbml_R_rxn00832_c0)
   IMP + H2O <=> FAICAR  (cytosol_0)
   Note: PROTEIN_ASSOCIATION:3B05.fsa_assembly.RAST.CDS.3206

714. rxn45996 (3B05_Kbase.sbml_R_rxn45996_c0)
   H2O + 8S 3 8 cyclo 7 8 dihydroguanosine 5 triphosphate <=> PPi + Precursor Z  (cytosol_0)
   Note: PROTEIN_ASSOCIATION:3B05.fsa_assembly.RAST.CDS.1952

715. thiocarboxylated molybdopterin synthase cyclic pyranopterin monophosphate sulfurtransferase (3B05_Kbase.sbml_R_rxn24830_c0)
   Molybdopterin + 2 MPT Synthases => H2O + Precursor Z + 2 Thiocarboxylated MPT synthases  (cytosol_0)
   Note: PROTEIN_ASSOCIATION:3B05.fsa_assembly.RAST.CDS.2081

716. Glycerophosphodiester phosphodiesterase (3B05_Kbase.sbml_R_rxn08669_c0)
   H2O + Glycerophosphoglycerol => H plus + Glycerol 3 phosphate + Glycerol  (cytosol_0)
   Note: PROTEIN_ASSOCIATION:(3B05.fsa_assembly.RAST.CDS.2855 or 3B05.fsa_assembly.RAST.CDS.501)

717. sn glycerol 3 phosphate ubiquinone 8 oxidoreductase (3B05_Kbase.sbml_R_rxn08556_c0)
   Ubiquinone 8 + Glycerol 3 phosphate => Ubiquinol 8 + Glycerone phosphate  (cytosol_0)
   Note: PROTEIN_ASSOCIATION:3B05.fsa_assembly.RAST.CDS.2582

718. glycerol 3 phosphate dehydrogenase menaquinone 8 (3B05_Kbase.sbml_R_rxn08557_c0)
   Glycerol 3 phosphate + Menaquinone 8 => Glycerone phosphate + Menaquinol 8  (cytosol_0)
   Note: PROTEIN_ASSOCIATION:3B05.fsa_assembly.RAST.CDS.2582

719. anteisopentadecanoyl glycerol 3 phosphate O acyltransferase (3B05_Kbase.sbml_R_rxn10209_c0)
   Glycerol 3 phosphate + fa4coa => CoA + 1 anteisopentadecanoyl sn glycerol 3 phosphate  (cytosol_0)
   Note: PROTEIN_ASSOCIATION:3B05.fsa_assembly.RAST.CDS.3172

720. anteisopentadecanoyl 1 acylglycerol 3 phosphate O acyltransferase (3B05_Kbase.sbml_R_rxn10218_c0)
   fa4coa + 1 anteisopentadecanoyl sn glycerol 3 phosphate => H plus + CoA + 1 2 dianteisopentadecanoyl sn glycerol 3 phosphate  (cytosol_0)
   Note: PROTEIN_ASSOCIATION:3B05.fsa_assembly.RAST.CDS.1950

721. anteisopentadecanoyl Diacylglycerol kinase (3B05_Kbase.sbml_R_rxn10257_c0)
   ATP + 1 2 Dianteisopentadecanoyl sn glycerol <=> ADP + 1 2 dianteisopentadecanoyl sn glycerol 3 phosphate  (cytosol_0)
   Note: PROTEIN_ASSOCIATION:(3B05.fsa_assembly.RAST.CDS.1693 or 3B05.fsa_assembly.RAST.CDS.2477)

722. isoheptadecanoyl glycerol 3 phosphate O acyltransferase (3B05_Kbase.sbml_R_rxn10205_c0)
   Glycerol 3 phosphate + fa11coa => CoA + 1 isoheptadecanoyl sn glycerol 3 phosphate  (cytosol_0)
   Note: PROTEIN_ASSOCIATION:3B05.fsa_assembly.RAST.CDS.3172

723. isoheptadecanoyl 1 acylglycerol 3 phosphate O acyltransferase (3B05_Kbase.sbml_R_rxn10214_c0)
   fa11coa + 1 isoheptadecanoyl sn glycerol 3 phosphate => H plus + CoA + 1 2 diisoheptadecanoyl sn glycerol 3 phosphate  (cytosol_0)
   Note: PROTEIN_ASSOCIATION:3B05.fsa_assembly.RAST.CDS.1950

724. isoheptadecanoyl Diacylglycerol kinase (3B05_Kbase.sbml_R_rxn10253_c0)
   ATP + 1 2 Diisoheptadecanoyl sn glycerol <=> ADP + 1 2 diisoheptadecanoyl sn glycerol 3 phosphate  (cytosol_0)
   Note: PROTEIN_ASSOCIATION:(3B05.fsa_assembly.RAST.CDS.2477 or 3B05.fsa_assembly.RAST.CDS.1693)

725. Phosphatidylglycerol synthase n C16 0 (3B05_Kbase.sbml_R_rxn09111_c0)
   Glycerol 3 phosphate + CDP 1 2 dihexadecanoylglycerol <=> CMP + Phosphatidylglycerophosphate dihexadecanoyl  (cytosol_0)
   Note: PROTEIN_ASSOCIATION:3B05.fsa_assembly.RAST.CDS.2252

726. phosphatidylglycerol phosphate phosphatase periplasm n C16 0 (3B05_Kbase.sbml_R_rxn09104_c0)
   H2O + Phosphatidylglycerophosphate dihexadecanoyl => H plus + Phosphate + Phosphatidylglycerol dihexadecanoyl  (cytosol_0)
   Note: PROTEIN_ASSOCIATION:3B05.fsa_assembly.RAST.CDS.582

727. isopentadecanoyl glycerol 3 phosphate O acyltransferase (3B05_Kbase.sbml_R_rxn10208_c0)
   Glycerol 3 phosphate + fa3coa => CoA + 1 isopentadecanoyl sn glycerol 3 phosphate  (cytosol_0)
   Note: PROTEIN_ASSOCIATION:3B05.fsa_assembly.RAST.CDS.3172

728. isopentadecanoyl 1 acylglycerol 3 phosphate O acyltransferase (3B05_Kbase.sbml_R_rxn10217_c0)
   fa3coa + 1 isopentadecanoyl sn glycerol 3 phosphate => H plus + CoA + 1 2 diisopentadecanoyl sn glycerol 3 phosphate  (cytosol_0)
   Note: PROTEIN_ASSOCIATION:3B05.fsa_assembly.RAST.CDS.1950

729. isopentadecanoyl Diacylglycerol kinase (3B05_Kbase.sbml_R_rxn10256_c0)
   ATP + 1 2 Diisopentadecanoyl sn glycerol <=> ADP + 1 2 diisopentadecanoyl sn glycerol 3 phosphate  (cytosol_0)
   Note: PROTEIN_ASSOCIATION:(3B05.fsa_assembly.RAST.CDS.1693 or 3B05.fsa_assembly.RAST.CDS.2477)

730. acyl CoA sn glycerol 3 phosphate 1 O acyltransferase (3B05_Kbase.sbml_R_rxn10204_c0)
   Glycerol 3 phosphate + strcoa => CoA + 1 octadecanoyl sn glycerol 3 phosphate  (cytosol_0)
   Note: PROTEIN_ASSOCIATION:3B05.fsa_assembly.RAST.CDS.3172

731. glycerol 3 phosphate acyltransferase C12 0 (3B05_Kbase.sbml_R_rxn08546_c0)
   Glycerol 3 phosphate + Dodecanoyl ACP => ACP + 1 dodecanoyl sn glycerol 3 phosphate  (cytosol_0)
   Note: PROTEIN_ASSOCIATION:(3B05.fsa_assembly.RAST.CDS.3172 or 3B05.fsa_assembly.RAST.CDS.2278)

732. Phosphatidylglycerol synthase n C18 0 (3B05_Kbase.sbml_R_rxn09113_c0)
   Glycerol 3 phosphate + CDP 1 2 dioctadecanoylglycerol <=> CMP + Phosphatidylglycerophosphate dioctadecanoyl  (cytosol_0)
   Note: PROTEIN_ASSOCIATION:3B05.fsa_assembly.RAST.CDS.2252

733. phosphatidylglycerol phosphate phosphatase periplasm n C18 0 (3B05_Kbase.sbml_R_rxn09106_c0)
   H2O + Phosphatidylglycerophosphate dioctadecanoyl => H plus + Phosphate + Phosphatidylglycerol dioctadecanoyl  (cytosol_0)
   Note: PROTEIN_ASSOCIATION:3B05.fsa_assembly.RAST.CDS.582

734. stearoyl cardiolipin synthase (3B05_Kbase.sbml_R_rxn10336_c0)
   2 Phosphatidylglycerol dioctadecanoyl => Glycerol + Stearoylcardiolipin B subtilis  (cytosol_0)
   Note: PROTEIN_ASSOCIATION:Unknown

735. ATP glycerol 3 phosphotransferase (3B05_Kbase.sbml_R_rxn00615_c0)
   ATP + Glycerol => H plus + ADP + Glycerol 3 phosphate  (cytosol_0)
   Note: PROTEIN_ASSOCIATION:3B05.fsa_assembly.RAST.CDS.2580

736. isotetradecanoyl glycerol 3 phosphate O acyltransferase (3B05_Kbase.sbml_R_rxn10207_c0)
   Glycerol 3 phosphate + fa1coa => CoA + 1 isotetradecanoyl sn glycerol 3 phosphate  (cytosol_0)
   Note: PROTEIN_ASSOCIATION:3B05.fsa_assembly.RAST.CDS.3172

737. isotetradecanoyl 1 acylglycerol 3 phosphate O acyltransferase (3B05_Kbase.sbml_R_rxn10216_c0)
   fa1coa + 1 isotetradecanoyl sn glycerol 3 phosphate => H plus + CoA + 1 2 diisotetradecanoyl sn glycerol 3 phosphate  (cytosol_0)
   Note: PROTEIN_ASSOCIATION:3B05.fsa_assembly.RAST.CDS.1950

738. isotetradecanoyl Diacylglycerol kinase (3B05_Kbase.sbml_R_rxn10255_c0)
   ATP + 1 2 Diisotetradecanoyl sn glycerol <=> ADP + 1 2 diisotetradecanoyl sn glycerol 3 phosphate  (cytosol_0)
   Note: PROTEIN_ASSOCIATION:(3B05.fsa_assembly.RAST.CDS.1693 or 3B05.fsa_assembly.RAST.CDS.2477)

739. isohexadecanoyl glycerol 3 phosphate O acyltransferase (3B05_Kbase.sbml_R_rxn10210_c0)
   fa6coa + Glycerol 3 phosphate => CoA + 1 isohexadecanoyl sn glycerol 3 phosphate  (cytosol_0)
   Note: PROTEIN_ASSOCIATION:3B05.fsa_assembly.RAST.CDS.3172

740. isohexadecanoyl 1 acylglycerol 3 phosphate O acyltransferase (3B05_Kbase.sbml_R_rxn10219_c0)
   fa6coa + 1 isohexadecanoyl sn glycerol 3 phosphate => H plus + CoA + 1 2 diisohexadecanoyl sn glycerol 3 phosphate  (cytosol_0)
   Note: PROTEIN_ASSOCIATION:3B05.fsa_assembly.RAST.CDS.1950

741. anteisoheptadecanoyl glycerol 3 phosphate O acyltransferase (3B05_Kbase.sbml_R_rxn10206_c0)
   Glycerol 3 phosphate + fa12coa => CoA + 1 anteisoheptadecanoyl sn glycerol 3 phosphate  (cytosol_0)
   Note: PROTEIN_ASSOCIATION:3B05.fsa_assembly.RAST.CDS.3172

742. anteisoheptadecanoyl 1 acylglycerol 3 phosphate O acyltransferase (3B05_Kbase.sbml_R_rxn10215_c0)
   fa12coa + 1 anteisoheptadecanoyl sn glycerol 3 phosphate => H plus + CoA + 1 2 dianteisoheptadecanoyl sn glycerol 3 phosphate  (cytosol_0)
   Note: PROTEIN_ASSOCIATION:3B05.fsa_assembly.RAST.CDS.1950

743. anteisoheptadecanoyl Diacylglycerol kinase (3B05_Kbase.sbml_R_rxn10254_c0)
   ATP + 1 2 Dianteisoheptadecanoyl sn glycerol <=> ADP + 1 2 dianteisoheptadecanoyl sn glycerol 3 phosphate  (cytosol_0)
   Note: PROTEIN_ASSOCIATION:(3B05.fsa_assembly.RAST.CDS.1693 or 3B05.fsa_assembly.RAST.CDS.2477)

744. Phosphatidylglycerol synthase n C14 0 (3B05_Kbase.sbml_R_rxn09109_c0)
   Glycerol 3 phosphate + CDP 1 2 ditetradecanoylglycerol <=> CMP + Phosphatidylglycerophosphate ditetradecanoyl  (cytosol_0)
   Note: PROTEIN_ASSOCIATION:3B05.fsa_assembly.RAST.CDS.2252

745. phosphatidylglycerol phosphate phosphatase periplasm n C14 0 (3B05_Kbase.sbml_R_rxn09102_c0)
   H2O + Phosphatidylglycerophosphate ditetradecanoyl => H plus + Phosphate + Phosphatidylglycerol ditetradecanoyl  (cytosol_0)
   Note: PROTEIN_ASSOCIATION:3B05.fsa_assembly.RAST.CDS.582

746. anaerobic glycerol 3 phosphate dehydrogenase (3B05_Kbase.sbml_R_rxn08558_c0)
   Glycerol 3 phosphate + 2 Demethylmenaquinone 8 => Glycerone phosphate + 2 Demethylmenaquinol 8  (cytosol_0)
   Note: PROTEIN_ASSOCIATION:3B05.fsa_assembly.RAST.CDS.2582

747. Phosphatidylglycerol synthase n C16 1 (3B05_Kbase.sbml_R_rxn09112_c0)
   Glycerol 3 phosphate + CDP 1 2 dihexadec 9 enoylglycerol <=> CMP + Phosphatidylglycerophosphate dihexadec 9 enoyl  (cytosol_0)
   Note: PROTEIN_ASSOCIATION:3B05.fsa_assembly.RAST.CDS.2252

748. phosphatidylglycerol phosphate phosphatase periplasm n C16 1 (3B05_Kbase.sbml_R_rxn09105_c0)
   H2O + Phosphatidylglycerophosphate dihexadec 9 enoyl => H plus + Phosphate + Phosphatidylglycerol dihexadec 9 enoyl  (cytosol_0)
   Note: PROTEIN_ASSOCIATION:3B05.fsa_assembly.RAST.CDS.582

749. 2 acyl glycerophospho glycerol acyltransferase n C16 1 (3B05_Kbase.sbml_R_rxn07964_c0)
   ATP + hexadecenoate + 2 Acyl sn glycero 3 phosphoglycerol hexadec 9 enoyl => PPi + H plus + AMP + Phosphatidylglycerol dihexadec 9 enoyl  (cytosol_0)
   Note: PROTEIN_ASSOCIATION:(3B05.fsa_assembly.RAST.CDS.2637 or 3B05.fsa_assembly.RAST.CDS.2637)

750. fatty acid CoA ligase hexadecenoate peroxisomal (3B05_Kbase.sbml_R_rxn09450_c0)
   ATP + CoA + hexadecenoate => PPi + AMP + Hexadecenoyl CoA  (cytosol_0)
   Note: PROTEIN_ASSOCIATION:(3B05.fsa_assembly.RAST.CDS.885 or 3B05.fsa_assembly.RAST.CDS.267 or 3B05.fsa_assembly.RAST.CDS.2862)

751. 2 Isopropylmalate hydro lyase (3B05_Kbase.sbml_R_rxn02789_c0)
   2 Isopropylmalate <=> H2O + 2 Isopropylmaleate  (cytosol_0)
   Note: PROTEIN_ASSOCIATION:(3B05.fsa_assembly.RAST.CDS.2249 or (3B05.fsa_assembly.RAST.CDS.2249 and 3B05.fsa_assembly.RAST.CDS.2250) or 3B05.fsa_assembly.RAST.CDS.2250)

752. 3 Isopropylmalate hydro lyase (3B05_Kbase.sbml_R_rxn02811_c0)
   3 Isopropylmalate <=> H2O + 2 Isopropylmaleate  (cytosol_0)
   Note: PROTEIN_ASSOCIATION:(3B05.fsa_assembly.RAST.CDS.2249 or (3B05.fsa_assembly.RAST.CDS.2249 and 3B05.fsa_assembly.RAST.CDS.2250) or 3B05.fsa_assembly.RAST.CDS.2250)

753. decenoyl acyl carrier protein delta2 trans delta3 cis isomerase (3B05_Kbase.sbml_R_rxn07455_c0)
   2E Decenoyl acp <=> cis 3 Decenoyl acyl carrier protein  (cytosol_0)
   Note: PROTEIN_ASSOCIATION:(3B05.fsa_assembly.RAST.CDS.1948 or 3B05.fsa_assembly.RAST.CDS.1948)

754. dTTP alpha D glucose 1 phosphate thymidylyltransferase (3B05_Kbase.sbml_R_rxn01675_c0)
   TTP + Glucose 1 phosphate => PPi + dTDPglucose  (cytosol_0)
   Note: PROTEIN_ASSOCIATION:3B05.fsa_assembly.RAST.CDS.340

755. dTDPglucose 4 6 hydro lyase (3B05_Kbase.sbml_R_rxn01997_c0)
   dTDPglucose => H2O + dTDP 4 oxo 6 deoxy D glucose  (cytosol_0)
   Note: PROTEIN_ASSOCIATION:(3B05.fsa_assembly.RAST.CDS.341 or 3B05.fsa_assembly.RAST.CDS.158)

756. dTDP 4 dehydro 6 deoxy D glucose 3 5 epimerase (3B05_Kbase.sbml_R_rxn02000_c0)
   dTDP 4 oxo 6 deoxy D glucose => dTDP 4 oxo L rhamnose  (cytosol_0)
   Note: PROTEIN_ASSOCIATION:Unknown

757. RXN0 5107c (3B05_Kbase.sbml_R_rxn09014_c0)
   H2O + TTP => PPi + 2 H plus + dTMP  (cytosol_0)
   Note: PROTEIN_ASSOCIATION:3B05.fsa_assembly.RAST.CDS.3237

758. Thymidylate 5 phosphohydrolase (3B05_Kbase.sbml_R_rxn01145_c0)
   H2O + dTMP => Phosphate + Thymidine  (cytosol_0)
   Note: PROTEIN_ASSOCIATION:(3B05.fsa_assembly.RAST.CDS.2289 or 3B05.fsa_assembly.RAST.CDS.456 or 3B05.fsa_assembly.RAST.CDS.1603)

759. Cytidine 5 monophosphate phosphoribohydrolase (3B05_Kbase.sbml_R_rxn00362_c0)
   CMP + H2O <=> Cytosine + ribose 5 phosphate  (cytosol_0)
   Note: PROTEIN_ASSOCIATION:3B05.fsa_assembly.RAST.CDS.2867

760. XMP pyrophosphate phosphoribosyltransferase (3B05_Kbase.sbml_R_rxn01544_c0)
   PRPP + XAN => PPi + H plus + XMP  (cytosol_0)
   Note: PROTEIN_ASSOCIATION:3B05.fsa_assembly.RAST.CDS.1706

761. Xanthosine 5 phosphate phosphohydrolase (3B05_Kbase.sbml_R_rxn01961_c0)
   H2O + XMP => Phosphate + Xanthosine  (cytosol_0)
   Note: PROTEIN_ASSOCIATION:(3B05.fsa_assembly.RAST.CDS.2289 or 3B05.fsa_assembly.RAST.CDS.456 or 3B05.fsa_assembly.RAST.CDS.1603)

762. 2 acyl glycerophospho glycerol acyltransferase n C18 1 (3B05_Kbase.sbml_R_rxn07966_c0)
   ATP + octadecenoate + 2 Acyl sn glycero 3 phosphoglycerol octadec 11 enoyl => PPi + H plus + AMP + Phosphatidylglycerol dioctadec 11 enoyl  (cytosol_0)
   Note: PROTEIN_ASSOCIATION:(3B05.fsa_assembly.RAST.CDS.2637 or 3B05.fsa_assembly.RAST.CDS.2637)

763. 2 acyl glycerophospho ethanolamine acyltransferase n C18 1 (3B05_Kbase.sbml_R_rxn07952_c0)
   ATP + octadecenoate + 2 Acyl sn glycero 3 phosphoethanolamine octadec 11 enoyl => PPi + H plus + AMP + phosphatidylethanolamine dioctadec 11 enoyl  (cytosol_0)
   Note: PROTEIN_ASSOCIATION:(3B05.fsa_assembly.RAST.CDS.2637 or 3B05.fsa_assembly.RAST.CDS.2637)

764. fatty acid CoA ligase octadecenoate (3B05_Kbase.sbml_R_rxn09448_c0)
   ATP + CoA + octadecenoate => PPi + AMP + Octadecenoyl CoA  (cytosol_0)
   Note: PROTEIN_ASSOCIATION:(3B05.fsa_assembly.RAST.CDS.2862 or 3B05.fsa_assembly.RAST.CDS.267 or 3B05.fsa_assembly.RAST.CDS.885)

765. p cumic alcohol NAD plus oxidoreductase (3B05_Kbase.sbml_R_rxn01867_c0)
   H2O + NAD + Betaine aldehyde => 2 H plus + NADH + BET  (cytosol_0)
   Note: PROTEIN_ASSOCIATION:3B05.fsa_assembly.RAST.CDS.1182

766. p Cumic alcohol NADP plus oxidoreductase (3B05_Kbase.sbml_R_rxn01868_c0)
   H2O + Betaine aldehyde + NADP => 2 H plus + BET + NADPH  (cytosol_0)
   Note: PROTEIN_ASSOCIATION:3B05.fsa_assembly.RAST.CDS.1182

767. murein D D carboxypeptidase murein5px4p periplasm (3B05_Kbase.sbml_R_rxn08890_c0)
   H2O + two disacharide linked murein units pentapeptide crosslinked tetrapeptide A2pm D ala middle of chain <=> two disacharide linked murein units tetrapeptide corsslinked tetrapeptide A2pm D ala middle of chain + D Alanine  (cytosol_0)
   Note: PROTEIN_ASSOCIATION:(3B05.fsa_assembly.RAST.CDS.2354 or 3B05.fsa_assembly.RAST.CDS.747 or 3B05.fsa_assembly.RAST.CDS.250)

768. murein D D endopeptidase murein4px4p periplasm (3B05_Kbase.sbml_R_rxn08895_c0)
   H2O + two disacharide linked murein units tetrapeptide corsslinked tetrapeptide A2pm D ala middle of chain <=> two linked disacharide tetrapeptide murein units uncrosslinked middle of chain  (cytosol_0)
   Note: PROTEIN_ASSOCIATION:(3B05.fsa_assembly.RAST.CDS.250 or 3B05.fsa_assembly.RAST.CDS.747 or 3B05.fsa_assembly.RAST.CDS.2354)

769. Tetradecanoyl acyl carrier protein malonyl acyl carrier protein C acyltransferase decarboxylating (3B05_Kbase.sbml_R_rxn05344_c0)
   Myristoyl ACP + Malonyl acyl carrierprotein => CO2 + ACP + 3 oxohexadecanoyl acp  (cytosol_0)
   Note: PROTEIN_ASSOCIATION:(3B05.fsa_assembly.RAST.CDS.1949 or (3B05.fsa_assembly.RAST.CDS.2277 or 3B05.fsa_assembly.RAST.CDS.486))

770. 3R 3 Hydroxypalmitoyl acyl carrier protein NADP plus oxidoreductase (3B05_Kbase.sbml_R_rxn05336_c0)
   NADP + R 3 hydroxypalmitoyl acyl carrierprotein <=> NADPH + 3 oxohexadecanoyl acp  (cytosol_0)
   Note: PROTEIN_ASSOCIATION:3B05.fsa_assembly.RAST.CDS.2279

771. R05075 (3B05_Kbase.sbml_R_rxn06848_c0)
   Myristoyl ACP + Lauroyl KDO2 lipid IVA => ACP + kdo2 lipid a  (cytosol_0)
   Note: PROTEIN_ASSOCIATION:Unknown

772. 2 acyl glycerophospho ethanolamine acyltransferase n C18 0 (3B05_Kbase.sbml_R_rxn07951_c0)
   ATP + ocdca + 2 Acyl sn glycero 3 phosphoethanolamine n C18 0 => PPi + H plus + AMP + phosphatidylethanolamine dioctadecanoyl  (cytosol_0)
   Note: PROTEIN_ASSOCIATION:(3B05.fsa_assembly.RAST.CDS.2637 or 3B05.fsa_assembly.RAST.CDS.2637)

773. 2 acyl glycerophospho glycerol acyltransferase n C18 0 (3B05_Kbase.sbml_R_rxn07965_c0)
   ATP + ocdca + 2 Acyl sn glycero 3 phosphoglycerol octadecanoyl => PPi + H plus + AMP + Phosphatidylglycerol dioctadecanoyl  (cytosol_0)
   Note: PROTEIN_ASSOCIATION:(3B05.fsa_assembly.RAST.CDS.2637 or 3B05.fsa_assembly.RAST.CDS.2637)

774. acyl coenzyme A ligase (3B05_Kbase.sbml_R_rxn09449_c0)
   ATP + CoA + ocdca => PPi + H plus + AMP + strcoa  (cytosol_0)
   Note: PROTEIN_ASSOCIATION:(3B05.fsa_assembly.RAST.CDS.267 or 3B05.fsa_assembly.RAST.CDS.2862 or 3B05.fsa_assembly.RAST.CDS.885)

775. L serine ammonia lyase (3B05_Kbase.sbml_R_rxn00165_c0)
   L Serine => Pyruvate + NH3  (cytosol_0)
   Note: PROTEIN_ASSOCIATION:((3B05.fsa_assembly.RAST.CDS.1281 and 3B05.fsa_assembly.RAST.CDS.1281) or 3B05.fsa_assembly.RAST.CDS.1228)

776. Phosphatidylserine syntase n C14 0 (3B05_Kbase.sbml_R_rxn09206_c0)
   L Serine + CDP 1 2 ditetradecanoylglycerol => 2 H plus + CMP + phosphatidylserine ditetradecanoyl  (cytosol_0)
   Note: PROTEIN_ASSOCIATION:3B05.fsa_assembly.RAST.CDS.1900

777. Phosphatidylserine syntase n C16 1 (3B05_Kbase.sbml_R_rxn09209_c0)
   L Serine + CDP 1 2 dihexadec 9 enoylglycerol => 2 H plus + CMP + phosphatidylserine dihexadec 9 enoyl  (cytosol_0)
   Note: PROTEIN_ASSOCIATION:3B05.fsa_assembly.RAST.CDS.1900

778. Phosphatidylserine syntase n C18 0 (3B05_Kbase.sbml_R_rxn09210_c0)
   L Serine + CDP 1 2 dioctadecanoylglycerol => 2 H plus + CMP + phosphatidylserine dioctadecanoyl  (cytosol_0)
   Note: PROTEIN_ASSOCIATION:3B05.fsa_assembly.RAST.CDS.1900

779. Phosphatidylserine syntase n C16 0 (3B05_Kbase.sbml_R_rxn09208_c0)
   L Serine + CDP 1 2 dihexadecanoylglycerol => 2 H plus + CMP + phosphatidylserine dihexadecanoyl  (cytosol_0)
   Note: PROTEIN_ASSOCIATION:3B05.fsa_assembly.RAST.CDS.1900

780. 3R 3 hydroxymyristoyl acyl carrier protein UDP 3 O 3R 3 hydroxymyristoyl alpha D glucosamine N acetyltransferase (3B05_Kbase.sbml_R_rxn06723_c0)
   HMA + UDP 3 O beta hydroxymyristoyl D glucosamine => ACP + UDP 2 3 bis3 hydroxytetradecanoylglucosamine  (cytosol_0)
   Note: PROTEIN_ASSOCIATION:3B05.fsa_assembly.RAST.CDS.468

781. UDP 2 3 bis3 hydroxytetradecanoylglucosamine 2 3 bis 3 hydroxytetradecanoyl alpha D glucosaminyl 1 phosphate 2 3 bis3 hydroxytetradecanoyl glucosaminyltransferase (3B05_Kbase.sbml_R_rxn03159_c0)
   UDP 2 3 bis3 hydroxytetradecanoylglucosamine + Lipid X <=> UDP + Lipid A disaccharide  (cytosol_0)
   Note: PROTEIN_ASSOCIATION:3B05.fsa_assembly.RAST.CDS.465

782. ATP 2 3 2 3 tetrakis3 hydroxytetradecanoyl D glucosaminyl beta D 1 6 glucosaminyl alpha phosphate 4 O phosphotransferase (3B05_Kbase.sbml_R_rxn03181_c0)
   ATP + Lipid A disaccharide => H plus + ADP + Lipid IVA  (cytosol_0)
   Note: PROTEIN_ASSOCIATION:3B05.fsa_assembly.RAST.CDS.3522

783. UDP 2 3 bis3R 3 hydroxymyristoyl alpha D glucosamine 2 3 bis3R 3 hydroxymyristoyl beta D glucosaminyl 1 phosphate phosphohydrolase (3B05_Kbase.sbml_R_rxn03130_c0)
   H2O + UDP 2 3 bis3 hydroxytetradecanoylglucosamine => 2 H plus + UMP + Lipid X  (cytosol_0)
   Note: PROTEIN_ASSOCIATION:3B05.fsa_assembly.RAST.CDS.2117

784. O3 acetyl L serine hydrogen sulfide 2 amino 2 carboxyethyltransferase (3B05_Kbase.sbml_R_rxn00649_c0)
   O Acetyl L serine + H2S => L Cysteine + Acetate  (cytosol_0)
   Note: PROTEIN_ASSOCIATION:(3B05.fsa_assembly.RAST.CDS.63 or 3B05.fsa_assembly.RAST.CDS.3239)

785. 5 10 Methylenetetrahydrofolate dUMP C methyltransferase (3B05_Kbase.sbml_R_rxn01520_c0)
   5 10 Methylenetetrahydrofolate + dUMP => dTMP + Dihydrofolate  (cytosol_0)
   Note: PROTEIN_ASSOCIATION:3B05.fsa_assembly.RAST.CDS.1592

786. galactosyltransferase I LPS core synthesis (3B05_Kbase.sbml_R_rxn08583_c0)
   UDP glucose + glucosyl inner core oligosaccharide lipid A => UDP + galactosyl glucosyl inner core oligosaccharide lipid A  (cytosol_0)
   Note: PROTEIN_ASSOCIATION:Unknown

787. Uridine triphosphate pyrophosphohydrolase (3B05_Kbase.sbml_R_rxn00463_c0)
   H2O + UTP => PPi + 2 H plus + UMP  (cytosol_0)
   Note: PROTEIN_ASSOCIATION:3B05.fsa_assembly.RAST.CDS.3237

788. UTP ammonia ligase ADP forming (3B05_Kbase.sbml_R_rxn00410_c0)
   ATP + NH3 + UTP => 2 H plus + ADP + Phosphate + CTP  (cytosol_0)
   Note: PROTEIN_ASSOCIATION:3B05.fsa_assembly.RAST.CDS.460

789. ATP UDP phosphotransferase (3B05_Kbase.sbml_R_rxn00117_c0)
   ATP + UDP <=> ADP + UTP  (cytosol_0)
   Note: PROTEIN_ASSOCIATION:3B05.fsa_assembly.RAST.CDS.1046

790. 4 amino 4 deoxychorismate pyruvate lyase (3B05_Kbase.sbml_R_rxn03841_c0)
   ADC => ABEE + H plus + Pyruvate  (cytosol_0)
   Note: PROTEIN_ASSOCIATION:3B05.fsa_assembly.RAST.CDS.2276

791. 2 amino 4 hydroxy 6 hydroxymethyl 7 8 dihydropteridine diphosphate 4 aminobenzoate 2 amino 4 hydroxydihydropteridine 6 methenyltransferase (3B05_Kbase.sbml_R_rxn02201_c0)
   ABEE + 2 Amino 4 hydroxy 6 hydroxymethyl 7 8 dihydropteridinediphosphate => PPi + H plus + Dihydropteroate  (cytosol_0)
   Note: PROTEIN_ASSOCIATION:(3B05.fsa_assembly.RAST.CDS.725 or (3B05.fsa_assembly.RAST.CDS.309 or 3B05.fsa_assembly.RAST.CDS.1448))

792. 2 amino 4 hydroxy 6 hydroxymethyl 7 8 dihydropteridine 4 aminobenzoate 2 amino 4 hydroxydihydropteridine 6 methenyltransferase (3B05_Kbase.sbml_R_rxn02200_c0)
   ABEE + 6 hydroxymethyl dihydropterin <=> Dihydropteroate + H2O  (cytosol_0)
   Note: PROTEIN_ASSOCIATION:(3B05.fsa_assembly.RAST.CDS.725 or (3B05.fsa_assembly.RAST.CDS.309 or 3B05.fsa_assembly.RAST.CDS.1448))

793. 4 Hydroxyphenylpyruvate oxygen oxidoreductase hydroxylating decarboxylating (3B05_Kbase.sbml_R_rxn01827_c0)
   O2 + p hydroxyphenylpyruvate => CO2 + Homogentisate  (cytosol_0)
   Note: PROTEIN_ASSOCIATION:(3B05.fsa_assembly.RAST.CDS.539 or 3B05.fsa_assembly.RAST.CDS.2685)

794. D Glucosamine 1 phosphate 1 6 phosphomutase (3B05_Kbase.sbml_R_rxn01485_c0)
   D Glucosamine1 phosphate <=> D Glucosamine phosphate  (cytosol_0)
   Note: PROTEIN_ASSOCIATION:3B05.fsa_assembly.RAST.CDS.724

795. diacylglycerol kinase n C18 1 (3B05_Kbase.sbml_R_rxn08300_c0)
   ATP + 1 2 Diacyl sn glycerol dioctadec 11 enoyl <=> ADP + 1 2 dioctadec 11 enoyl sn glycerol 3 phosphate  (cytosol_0)
   Note: PROTEIN_ASSOCIATION:(3B05.fsa_assembly.RAST.CDS.2477 or 3B05.fsa_assembly.RAST.CDS.1693)

796. L threonine ammonia lyase 2 oxobutanoate forming (3B05_Kbase.sbml_R_rxn00737_c0)
   L Threonine => NH3 + 2 Oxobutyrate  (cytosol_0)
   Note: PROTEIN_ASSOCIATION:3B05.fsa_assembly.RAST.CDS.1228

797. 2R 3S 3 methylmalate NAD plus oxidoreductase (3B05_Kbase.sbml_R_rxn00735_c0)
   NADH + CO2 + 2 Oxobutyrate <=> NAD + D erythro 3 Methylmalate  (cytosol_0)
   Note: PROTEIN_ASSOCIATION:3B05.fsa_assembly.RAST.CDS.2248

798. L proline tRNAPro ligase AMP forming (3B05_Kbase.sbml_R_rxn06445_c0)
   ATP + L Proline + tRNAPro => PPi + 2 H plus + AMP + L Prolyl tRNAPro  (cytosol_0)
   Note: PROTEIN_ASSOCIATION:3B05.fsa_assembly.RAST.CDS.2052

799. proline oxidase (3B05_Kbase.sbml_R_rxn13741_c0)
   Ubiquinone 8 + L Proline => H plus + Ubiquinol 8 + 1 Pyrroline 5 carboxylate  (cytosol_0)
   Note: PROTEIN_ASSOCIATION:(3B05.fsa_assembly.RAST.CDS.600 or 3B05.fsa_assembly.RAST.CDS.599)

800. ATP N acetyl L glutamate 5 phosphotransferase (3B05_Kbase.sbml_R_rxn01917_c0)
   ATP + N Acetyl L glutamate <=> ADP + n acetylglutamyl phosphate  (cytosol_0)
   Note: PROTEIN_ASSOCIATION:3B05.fsa_assembly.RAST.CDS.3409

801. 3B05_Kbase.sbml_R_rxn03397_c0
   S Adenosyl L methionine + 2 Octaprenyl 6 methoxy 1 4 benzoquinone => H plus + S Adenosyl homocysteine + 2 Octaprenyl 3 methyl 6 methoxy 1 4 benzoquinone  (cytosol_0)
   Note: PROTEIN_ASSOCIATION:Unknown

802. S adenosylmethione 2 demethylmenaquinone methyltransferase (3B05_Kbase.sbml_R_rxn10094_c0)
   S Adenosyl L methionine + 2 Demethylmenaquinone 8 => H plus + S Adenosyl homocysteine + Menaquinone 8  (cytosol_0)
   Note: PROTEIN_ASSOCIATION:Unknown

803. Malate dehydrogenase menaquinone 8 as acceptor (3B05_Kbase.sbml_R_rxn08901_c0)
   L Malate + Menaquinone 8 => Oxaloacetate + Menaquinol 8  (cytosol_0)
   Note: PROTEIN_ASSOCIATION:3B05.fsa_assembly.RAST.CDS.2875

804. dihydroorotic acid menaquinone 8 (3B05_Kbase.sbml_R_rxn08336_c0)
   Menaquinone 8 + S Dihydroorotate => Menaquinol 8 + Orotate  (cytosol_0)
   Note: PROTEIN_ASSOCIATION:3B05.fsa_assembly.RAST.CDS.2534

805. Orotidine 5 phosphate diphosphate phospho alpha D ribosyl transferase (3B05_Kbase.sbml_R_rxn01362_c0)
   PRPP + Orotate => PPi + H plus + Orotidylic acid  (cytosol_0)
   Note: PROTEIN_ASSOCIATION:3B05.fsa_assembly.RAST.CDS.1145

806. L Lactate dehydrogenase menaquinone (3B05_Kbase.sbml_R_rxn08793_c0)
   Menaquinone 8 + L Lactate => Pyruvate + Menaquinol 8  (cytosol_0)
   Note: PROTEIN_ASSOCIATION:(3B05.fsa_assembly.RAST.CDS.2843 or 3B05.fsa_assembly.RAST.CDS.1414)

807. ATP S5 methyl 5 thio D ribose 1 phosphotransferase (3B05_Kbase.sbml_R_rxn02894_c0)
   ATP + 5 Methylthio D ribose => H plus + ADP + methylthioribose 1 phosphate  (cytosol_0)
   Note: PROTEIN_ASSOCIATION:3B05.fsa_assembly.RAST.CDS.2478

808. 5 Methylthio 5 deoxy D ribose 1 phosphate ketol isomerase (3B05_Kbase.sbml_R_rxn03057_c0)
   methylthioribose 1 phosphate <=> methylthioribulose 1 phosphate  (cytosol_0)
   Note: PROTEIN_ASSOCIATION:3B05.fsa_assembly.RAST.CDS.1090

809. S methyl 5 thio D ribulose 1 phosphate hydro lyase (3B05_Kbase.sbml_R_rxn05104_c0)
   methylthioribulose 1 phosphate => H2O + 2 3 diketo5 methylthio 1 phosphopentane  (cytosol_0)
   Note: PROTEIN_ASSOCIATION:3B05.fsa_assembly.RAST.CDS.1084

810. 5 methylthio 2 3 dioxopentyl phosphate phosphohydrolase isomerizing (3B05_Kbase.sbml_R_rxn05107_c0)
   H2O + 2 3 diketo5 methylthio 1 phosphopentane => Phosphate + 1 2 dihydroxy 3 keto 5 methylthiopentene  (cytosol_0)
   Note: PROTEIN_ASSOCIATION:3B05.fsa_assembly.RAST.CDS.1085

811. 1 2 dihydroxy 5 methylthiopent 1 en 3 one oxygen oxidoreductase formate forming (3B05_Kbase.sbml_R_rxn05092_c0)
   O2 + 1 2 dihydroxy 3 keto 5 methylthiopentene => 2 H plus + Formate + 4 methylthio 2 oxobutyrate  (cytosol_0)
   Note: PROTEIN_ASSOCIATION:3B05.fsa_assembly.RAST.CDS.1086

812. 2 3 diketo 5 methylthiopentyl 1 phosphate keto enol isomerase (3B05_Kbase.sbml_R_rxn05105_c0)
   2 3 diketo5 methylthio 1 phosphopentane <=> 2 Hydroxy 3 keto 5 methylthiopentenyl 1 phosphate  (cytosol_0)
   Note: PROTEIN_ASSOCIATION:3B05.fsa_assembly.RAST.CDS.1085

813. 2 hydroxy 5 methylthio 3 oxopent 1 enyl phosphate phosphohydrolase (3B05_Kbase.sbml_R_rxn05106_c0)
   H2O + 2 Hydroxy 3 keto 5 methylthiopentenyl 1 phosphate => Phosphate + 1 2 dihydroxy 3 keto 5 methylthiopentene  (cytosol_0)
   Note: PROTEIN_ASSOCIATION:3B05.fsa_assembly.RAST.CDS.1085

814. S ribosylhomocysteine lyase (3B05_Kbase.sbml_R_rxn05958_c0)
   S Ribosylhomocysteine => Homocysteine + 4 5 dihydroxy 2 3 pentanedione  (cytosol_0)
   Note: PROTEIN_ASSOCIATION:3B05.fsa_assembly.RAST.CDS.2261

815. R05146 (3B05_Kbase.sbml_R_rxn06865_c0)
   Dodecanoyl ACP + kdo2 lipid iva => ACP + Lauroyl KDO2 lipid IVA  (cytosol_0)
   Note: PROTEIN_ASSOCIATION:(3B05.fsa_assembly.RAST.CDS.1660 or 3B05.fsa_assembly.RAST.CDS.680)

816. 1 5 phospho D ribosyl ATP diphosphate phospho alpha D ribosyl transferase (3B05_Kbase.sbml_R_rxn00789_c0)
   ATP + PRPP => PPi + H plus + Phosphoribosyl ATP  (cytosol_0)
   Note: PROTEIN_ASSOCIATION:(3B05.fsa_assembly.RAST.CDS.1034 or 3B05.fsa_assembly.RAST.CDS.3031)

817. Phosphoribosyl ATP pyrophosphohydrolase (3B05_Kbase.sbml_R_rxn02834_c0)
   H2O + Phosphoribosyl ATP => PPi + 2 H plus + Phosphoribosyl AMP  (cytosol_0)
   Note: PROTEIN_ASSOCIATION:3B05.fsa_assembly.RAST.CDS.1875

818. 1 5 phospho D ribosyl AMP 1 6 hydrolase (3B05_Kbase.sbml_R_rxn02835_c0)
   H2O + Phosphoribosyl AMP <=> phosphoribosylformiminoaicar phosphate  (cytosol_0)
   Note: PROTEIN_ASSOCIATION:3B05.fsa_assembly.RAST.CDS.1874

819. N 5 Phospho D ribosylanthranilate pyrophosphate phosphoribosyl transferase (3B05_Kbase.sbml_R_rxn00791_c0)
   PRPP + Anthranilate => PPi + H plus + N 5 phosphoribosyl anthranilate  (cytosol_0)
   Note: PROTEIN_ASSOCIATION:3B05.fsa_assembly.RAST.CDS.236

820. N 5 Phospho beta D ribosylanthranilate ketol isomerase (3B05_Kbase.sbml_R_rxn02508_c0)
   N 5 phosphoribosyl anthranilate <=> 1 2 carboxyphenylamino 1 deoxyribulose 5 phosphate  (cytosol_0)
   Note: PROTEIN_ASSOCIATION:3B05.fsa_assembly.RAST.CDS.2243

821. L Glutamate 5 semialdehyde NAD plus oxidoreductase (3B05_Kbase.sbml_R_rxn00183_c0)
   H2O + NAD + L Glutamate5 semialdehyde => 2 H plus + L Glutamate + NADH  (cytosol_0)
   Note: PROTEIN_ASSOCIATION:(3B05.fsa_assembly.RAST.CDS.600 or 3B05.fsa_assembly.RAST.CDS.599)

822. N succinyl L glutamate 5 semialdehyde NAD plus oxidoreductase (3B05_Kbase.sbml_R_rxn03422_c0)
   H2O + NAD + N Succinyl L glutamate 5 semialdehyde => 2 H plus + NADH + N Succinyl L glutamate  (cytosol_0)
   Note: PROTEIN_ASSOCIATION:3B05.fsa_assembly.RAST.CDS.3151

823. Ferredoxin NADP plus oxidoreductase (3B05_Kbase.sbml_R_rxn14159_c0)
   NADPH + 2 Oxidizedferredoxin => H plus + NADP + 2 Reducedferredoxin  (cytosol_0)
   Note: PROTEIN_ASSOCIATION:3B05.fsa_assembly.RAST.CDS.1574

824. hydroxypyruvate aldose ketose isomerase (3B05_Kbase.sbml_R_rxn01015_c0)
   Hydroxypyruvate <=> Tartronate semialdehyde  (cytosol_0)
   Note: PROTEIN_ASSOCIATION:3B05.fsa_assembly.RAST.CDS.2268

825. Pantoate beta alanine ligase AMP forming (3B05_Kbase.sbml_R_rxn01791_c0)
   ATP + beta Alanine + Pantoate => PPi + 2 H plus + AMP + PAN  (cytosol_0)
   Note: PROTEIN_ASSOCIATION:3B05.fsa_assembly.RAST.CDS.1446

826. ATP pantothenate 4 phosphotransferase (3B05_Kbase.sbml_R_rxn12510_c0)
   ATP + PAN => H plus + ADP + 4 phosphopantothenate  (cytosol_0)
   Note: PROTEIN_ASSOCIATION:(3B05.fsa_assembly.RAST.CDS.1583 or 3B05.fsa_assembly.RAST.CDS.1482)